One subsystem of Gut microbiome atlas model msp_0367, a genome-scale metabolic model of Ruminococcus champanellensis (metagenomic species pangenome msp_0367): 3 reactions.
The model file names no subsystems; reactions are grouped by the subsystem or pathway that their identifiers have in BiGG, VMH, KEGG or MetaCyc, so a group may be only a fragment of its pathway.

1. Biotin:CoA ligase (AMP-forming), EC 6.2.1.11, 6.3.4.9, 6.3.4.10, 6.3.4.11, 6.3.4.15
   PPi + Biotinyl-5-AMP → ATP + H+ + BIOT  (cytosol)

2. 7,8-Diaminononanoate:carbon-dioxide cyclo-ligase, EC 6.3.3.3
   ATP + CO2 + 7-8-Diaminononanoate → ADP + Phosphate + 3 H+ + Dethiobiotin  (cytosol)

3. Biotinyl-5'-AMP:apo-[carboxylase] ligase (AMP-forming), EC 6.3.4.9, 6.3.4.10, 6.3.4.11, 6.3.4.15
   Biotinyl-5-AMP + Apo-[carboxylase] → AMP + Holo-[carboxylase]  (cytosol)

Subsystem: Biotin metabolism